SRR9220394.asm1 (Gibbons-Lab/2021_microbiome_course_data): Purine and Pyrimidine Biosynthesis
Organism: an organism or community that the file does not name
29 reactions and 34 genes.
The model file names no subsystems; reactions are grouped by the subsystem or pathway that their identifiers have in BiGG, VMH, KEGG or MetaCyc, so a group may be only a fragment of its pathway.

1. Phosphoribosylaminoimidazole carboxylase (mutase rxn) (AIRC3), EC 5.4.99.18
   5-amino-1-(5-phospho-D-ribosyl)imidazole-4-carboxylate <-> 5-phosphoribosyl-5-carboxyaminoimidazole  (cytosol)
   Genes: k141_1216_70 or k141_1216_74

2. Aspartate carbamoyltransferase (ASPCT), EC 2.1.3.2
   L-Aspartate + Carbamoyl phosphate -> N-Carbamoyl-L-aspartate + H+ + Phosphate  (cytosol)
   Genes: k141_172_10 or k141_172_11 or k141_172_8 or (k141_172_10 and k141_172_11)

3. Dihydroorotase (DHORTS), EC 3.5.2.3
   (S)-Dihydroorotate + H2O <-> N-Carbamoyl-L-aspartate + H+  (cytosol)
   Genes: k141_146_20 or k141_172_10 or k141_172_11

4. CTP synthase (glutamine) (CTPS2), EC 6.3.4.2
   ATP + L-Glutamine + H2O + UTP -> ADP + CTP + L-Glutamate + 2 H+ + Phosphate  (cytosol)
   Genes: k141_375_9

5. Dihydoorotic acid dehydrogenase (quinone8) (DHORD2)
   (S)-Dihydroorotate + Ubiquinone-8 -> Orotate + Ubiquinol-8  (cytosol)
   Genes: k141_172_6 or k141_172_7 or (k141_172_6 and k141_172_7)

6. Orotate phosphoribosyltransferase (ORPT), EC 2.4.2.10
   Orotidine 5'-phosphate + Diphosphate <-> Orotate + 5-Phospho-alpha-D-ribose 1-diphosphate  (cytosol)
   Genes: k141_172_4

7. Glutamine phosphoribosyldiphosphate amidotransferase (GLUPRT), EC 2.4.2.14
   L-Glutamine + H2O + 5-Phospho-alpha-D-ribose 1-diphosphate -> L-Glutamate + Diphosphate + 5-Phospho-beta-D-ribosylamine  (cytosol)
   Genes: k141_1216_66

8. Phosphoribosylglycinamide synthase (PRAGSr), EC 6.3.4.13
   ATP + Glycine + 5-Phospho-beta-D-ribosylamine <-> ADP + N1-(5-Phospho-D-ribosyl)glycinamide + H+ + Phosphate  (cytosol)
   Genes: k141_1216_62 or k141_1216_65

9. Phosphoribosylglycinamide formyltransferase (GARFT), EC 2.1.2.2
   10-Formyltetrahydrofolate + N1-(5-Phospho-D-ribosyl)glycinamide <-> N2-Formyl-N1-(5-phospho-D-ribosyl)glycinamide + H+ + 5,6,7,8-Tetrahydrofolate  (cytosol)
   Genes: k141_1216_62 or k141_1216_64

10. Phosphoribosylformylglycinamidine synthase (PRFGS), EC 6.3.5.3
   ATP + N2-Formyl-N1-(5-phospho-D-ribosyl)glycinamide + L-Glutamine + H2O -> ADP + 2-(Formamido)-N1-(5-phospho-D-ribosyl)acetamidine + L-Glutamate + 2 H+ + Phosphate  (cytosol)
   Genes: k141_1216_67 or k141_1216_68 or (k141_1216_67 and k141_1216_68)

11. Phosphoribosylaminoimidazole synthase (PRAIS), EC 6.3.3.1
   ATP + 2-(Formamido)-N1-(5-phospho-D-ribosyl)acetamidine -> ADP + 5-amino-1-(5-phospho-D-ribosyl)imidazole + H+ + Phosphate  (cytosol)
   Genes: k141_1216_62 or k141_1216_65

12. Phosphoribosylaminoimidazole carboxylase (AIRC2), EC 6.3.4.18
   5-amino-1-(5-phospho-D-ribosyl)imidazole + ATP + Bicarbonate -> 5-phosphoribosyl-5-carboxyaminoimidazole + ADP + H+ + Phosphate  (cytosol)
   Genes: k141_1216_70 or k141_1216_73 or k141_1216_74

13. Phosphoribosylaminoimidazolecarboxamide formyltransferase (AICART), EC 2.1.2.3
   10-Formyltetrahydrofolate + 5-Amino-1-(5-Phospho-D-ribosyl)imidazole-4-carboxamide <-> 5-Formamido-1-(5-phospho-D-ribosyl)imidazole-4-carboxamide + 5,6,7,8-Tetrahydrofolate  (cytosol)
   Genes: k141_1216_63

14. IMP cyclohydrolase (IMPC), EC 2.1.2.3, 3.5.4.10
   H2O + IMP <-> 5-Formamido-1-(5-phospho-D-ribosyl)imidazole-4-carboxamide  (cytosol)
   Genes: k141_1216_63

15. GAR transformylase-T (GART), EC 2.1.2.-
   ATP + Formate + N1-(5-Phospho-D-ribosyl)glycinamide -> ADP + N2-Formyl-N1-(5-phospho-D-ribosyl)glycinamide + H+ + Phosphate  (cytosol)
   Genes: k141_1216_64 or k141_1216_73

16. Dihydroorotic acid (menaquinone-8) (DHORD5)
   (S)-Dihydroorotate + Menaquinone 8 -> Menaquinol 8 + Orotate  (cytosol)
   Genes: k141_172_6 or (k141_172_6 and k141_172_7)

17. Dihydoorotic acid dehydrogenase  irreversible (DHORDi), EC 1.3.99.11
   (S)-Dihydroorotate + O2 -> Hydrogen peroxide + Orotate  (cytosol)
   Genes: k141_556_39 or (k141_172_6 and k141_172_7)

18. Orotidine-5'-phosphate decarboxylase (OMPDC), EC 4.1.1.23
   H+ + Orotidine 5'-phosphate -> CO2 + UMP  (cytosol)
   Genes: k141_172_4 or k141_172_5

19. Phosphoribosylaminoimidazolesuccinocarboxamide synthase (PRASCSi), EC 6.3.2.6
   5-amino-1-(5-phospho-D-ribosyl)imidazole-4-carboxylate + L-Aspartate + ATP -> (S)-2-[5-Amino-1-(5-phospho-D-ribosyl)imidazole-4-carboxamido]succinate + ADP + H+ + Phosphate  (cytosol)
   Genes: k141_1216_70

20. Adenylosuccinate lyase (ADSL2r), EC 4.3.2.2
   (S)-2-[5-Amino-1-(5-phospho-D-ribosyl)imidazole-4-carboxamido]succinate <-> 5-Amino-1-(5-Phospho-D-ribosyl)imidazole-4-carboxamide + Fumarate  (cytosol)
   Genes: k141_1216_72

21. Adenylsuccinate lyase (ADSL1r), EC 4.3.2.2
   N6-(1,2-Dicarboxyethyl)-AMP <-> AMP + Fumarate  (cytosol)
   Genes: k141_1216_72

22. Fumarate dependent DHORD (DHORDfum), EC 1.3.98.1
   (S)-Dihydroorotate + Fumarate -> Orotate + Succinate  (cytosol)
   Genes: k141_556_39

23. YUMP synthetase (YUMPS)
   Alpha-D-Ribose 5-phosphate + Uracil <-> H2O + Pseudouridine 5 phosphate  (cytosol)
   Genes: k141_1255_9 or k141_1287_33 or k141_473_17 or (k141_1103_41 and k141_172_14 and k141_175_91)

24. Adenylosuccinate synthase (ADSS), EC 6.3.4.4
   L-Aspartate + GTP + IMP -> N6-(1,2-Dicarboxyethyl)-AMP + GDP + 2 H+ + Phosphate  (cytosol)
   Genes: k141_481_1

25. Guanylate kinase  GMPdATP (GK2), EC 2.7.4.8
   DATP + GMP <-> DADP + GDP  (cytosol)
   Genes: k141_225_28 or k141_556_33

26. GMP reductase (GMPR), EC 1.7.1.7
   GMP + 2 H+ + NADPH -> IMP + NADP+ + Ammonium  (cytosol)
   Genes: k141_1216_58

27. IMP dehydrogenase (IMPD), EC 1.1.1.205
   H2O + IMP + NAD+ -> H+ + NADH + Xanthosine 5'-phosphate  (cytosol)
   Genes: k141_1210_4

28. GMP synthase (GMPS), EC 6.3.5.2
   ATP + Ammonium + Xanthosine 5'-phosphate -> AMP + GMP + 2 H+ + Diphosphate  (cytosol)
   Genes: k141_1262_27 or k141_834_1

29. GMP synthase (GMPS2), EC 6.3.5.2
   ATP + L-Glutamine + H2O + Xanthosine 5'-phosphate -> AMP + L-Glutamate + GMP + 2 H+ + Diphosphate  (cytosol)
   Genes: k141_1262_27 or k141_834_1

Genes: k141_1216_72, k141_481_1, k141_1216_63, k141_1216_70, k141_1216_73, k141_1216_74, k141_172_10, k141_172_11, k141_172_8, k141_375_9, k141_172_6, k141_172_7, k141_556_39, k141_146_20, k141_1216_62, k141_1216_64, k141_225_28, k141_556_33, k141_1216_66, k141_1216_58, k141_1262_27, k141_834_1, k141_1210_4, k141_172_4, k141_172_5, k141_1216_65, k141_1216_67, k141_1216_68, k141_1255_9, k141_1287_33, k141_473_17, k141_1103_41, k141_172_14, k141_175_91